esiliculosus (AuReMe/aureme_docker): bile acid biosynthesis, neutral pathway
Organism: an organism or community that the file does not name
3 reactions and 3 genes.
The model file names no subsystems; reactions are grouped by the subsystem or pathway that their identifiers have in BiGG, VMH, KEGG or MetaCyc, so a group may be only a fragment of its pathway.

1. (25R)-5β-cholestane-3α,7α,26-triol dehydrogenase (RXN-9843)
   NADPH + oxygen + H+ + (25R)-5β-cholestane-3α,7α,26-triol => 2 H2O + NADP+ + (25R)-3α,7α-dihydroxy-5β-cholestan-26-al  (cytosol)
   Genes: Ec-16_001960

2. (25R)-3α,7α-dihydroxy-5β-cholestan-26-al 26-hydroxylase (RXN-9844)
   NADPH + (25R)-3α,7α-dihydroxy-5β-cholestan-26-al + oxygen => NADP+ + (25R)-3α,7α-dihydroxy-5-β-cholestanate + H2O  (cytosol)
   Genes: Ec-11_002450

3. Propanoyl-CoA:acetyl-CoA C-acyltransferase (2.3.1.176-RXN)
   3α,7α,12α-trihydroxy-24-oxo-5-β-cholestanoyl CoA + CoA => choloyl-CoA + propanoyl-CoA  (cytosol)
   Genes: Ec-26_003940

Genes: Ec-16_001960, Ec-11_002450, Ec-26_003940